Pathway: Sulfur relay system - Sphingobacterium sp. ML3W
KEGG pathway sht04122
Organism: Sphingobacterium sp. ML3W (Prokaryotes > Bacteria > Bacteroidota > Sphingobacterium)
Derived from the reference map by orthology, which does not show that the pathway is active here.
Class: Genetic Information Processing > Folding, sorting and degradation

Ubiquitin and ubiquitin-like proteins (Ubls) are signalling messengers that control many cellular functions, such as cell proliferation, apoptosis, and DNA repair. It is suggested that Ub-protein modification evolved from prokaryotic sulfurtransfer systems. Molybdenum cofactor (Moco) and thiamin are sulfur-containing cofactors whose biosynthesis includes a key sulfur transfer step that uses unique sulfur carrier proteins, MoaD and ThiS. Ubiquitin, MoaD, and ThiS are all structurally related proteins whose C-termini are activated through adenylation by homologous E1-like enzymes. s2T biosynthesis may share similar chemistry with Moco and thiamin synthesis. In Saccharomyces cerevisiae, Urm1 and Uba4 function as part of a ubl protein conjugation system, though they have sequence homology to bacterial sulfur-transfer enzymes and the ability to function in sulfur transfer.

Interactions and regulation (reference wiring, genes placed by orthology):
* KO02_04750 [iscS]/KO02_14085 [iscS] activates KO02_04640 [TST].
* KO02_04750 [iscS]/KO02_14085 [iscS] activates KO02_06350 [moeB].

Genes:
* KO02_04750: cysteine desulfurase [K04487; EC 2.8.1.7]
* KO02_14085: cysteine desulfurase [K04487; EC 2.8.1.7]
* KO02_04640: hypothetical protein [K01011; EC 2.8.1.1, 2.8.1.2]
* KO02_08585: thiouridylase [K00566; EC 2.8.1.13]
* KO02_06350: thiamine biosynthesis protein ThiF [K21029; EC 2.7.7.80]
* KO02_06385: thiamine biosynthesis protein ThiS [K03154]
